One subsystem of 1437453.6 (emmamglass/ProbioticsAndWomensHealth), a genome-scale metabolic model of Streptomyces leeuwenhoekii: 22 reactions and 60 genes.
The model file names no subsystems; reactions are grouped by the subsystem or pathway that their identifiers have in BiGG, VMH, KEGG or MetaCyc, so a group may be only a fragment of its pathway.
Identifiers like pib:BBD41_03765 are KEGG genes, often of other species, which seem to stand in for this genome's matching genes.

1. 2-Oxosuccinamate amidohydrolase, EC 3.5.1.-, 3.5.1.3
   2-Oxosuccinamate + H2O ⇌ NH3 + Oxaloacetate  (cytosol)
   Genes: pib:BBD41_03765 or hgn:E6W36_08880

2. 2-oxoglutarate-glutamate aminotransferase, EC 2.6.1.1
   L-Aspartate + 2-Oxoglutarate ⇌ Oxaloacetate + L-Glutamate  (cytosol)
   Genes: svl:Strvi_2533 or sle:sle_29920 or pmut:DPM13_18890

3. (S)-1-Pyrroline-5-Carboxylate:Nadp+ Oxidoreductase, EC 1.5.1.12
   1-Pyrroline-5-carboxylate + 2 H2O + NADP ⇌ NADPH + L-Glutamate + H+  (cytosol)
   Genes: saci:Sinac_6659 or sle:sle_21350

4. 1-Pyrroline-5-Carboxylate Dehydrogenase, EC 1.5.1.12
   2 H2O + NAD + 1-Pyrroline-5-carboxylate ⇌ NADH + L-Glutamate + H+  (cytosol)
   Genes: saci:Sinac_6659 or sle:sle_21350

5. Glutamate-Ammonia Ligase, EC 6.3.1.2
   ATP + NH3 + L-Glutamate → ADP + Phosphate + L-Glutamine + H+  (cytosol)
   Genes: sle:sle_49400 or scw:TU94_04320 or sle:sle_55040 or scw:TU94_09565 or sle:sle_49190

6. AS, EC 6.3.5.4
   L-Glutamine + H2O + ATP + L-Aspartate → L-Asparagine + PPi + AMP + L-Glutamate + 2 H+  (cytosol)
   Genes: sle:sle_05810 or sle:sle_57470 or sle:sle_29740 or sle:sle_62380 or sle:sle_64640 or sauo:BV401_15110 or sle:sle2_131

7. GOGAT, EC 1.4.1.13
   NADP + 2 L-Glutamate ⇌ NADPH + 2-Oxoglutarate + L-Glutamine + H+  (cytosol)
   Genes: hyp:A0257_07485 or fpe:Ferpe_2010 or sle:sle_51140 or aum:AURMO_00832 or sle:sle_51150

8. 2-Oxoglutaramate amidohydrolase, EC 3.5.1.-, 3.5.1.111, 3.5.1.3
   2-Oxoglutaramate + H2O ⇌ NH3 + 2-Oxoglutarate  (cytosol)
   Genes: pib:BBD41_03765 or hgn:E6W36_08880 or ag:CAD47935

9. Glutamate Dehydrogenase 2, EC 1.4.1.3, 1.4.1.4
   H2O + NADP + L-Glutamate ⇌ NADPH + NH3 + 2-Oxoglutarate + H+  (cytosol)
   Genes: hyp:A0257_07485 or mbj:KQ51_01037 or sle:sle_29660 or fpe:Ferpe_2010 or sle:sle_51140 or aum:AURMO_00832 or sle:sle_51150

10. L-Glutamate:NAD+ oxidoreductase (deaminating), EC 1.4.1.2, 1.4.1.3, 1.4.1.4
   H2O + NAD + L-Glutamate ⇌ NADH + NH3 + 2-Oxoglutarate + H+  (cytosol)
   Genes: sle:sle_42840

11. Gaba Transaminase, EC 2.6.1.19
   2-Oxoglutarate + GABA ⇌ L-Glutamate + 4-Oxobutanoate  (cytosol)
   Genes: sle:sle_20020 or scw:TU94_27150

12. Glucosamine--Fructose-6-Phosphate Aminotransferase (Isomerizing), EC 2.6.1.16
   L-Glutamine + D-fructose-6-phosphate ⇌ L-Glutamate + D-Glucosamine phosphate  (cytosol)
   Genes: actn:L083_4540 or sle:sle_29260 or sle:sle_25030 or sle:sle_44510

13. ALT, EC 2.6.1.2
   2-Oxoglutarate + L-Alanine ⇌ Pyruvate + L-Glutamate  (cytosol)
   Genes: sle:sle_27110 or sle:sle_14590

14. L-Alanine:NAD+ oxidoreductase (deaminating), EC 1.4.1.1
   H2O + NAD + L-Alanine ⇌ NADH + NH3 + Pyruvate + H+  (cytosol)
   Genes: sle:sle_00910 or sle:sle_53610

15. Succinate-Semialdehyde Dehydrogenase (Nad(P)+), EC 1.2.1.16, 1.2.1.79
   4-Oxobutanoate + H2O + NADP ⇌ NADPH + Succinate + 2 H+  (cytosol)
   Genes: sle:sle_58910 or sle:sle_28930

16. Succinate-semialdehyde dehydrogenase, EC 1.2.1.16, 1.2.1.24
   H2O + NAD + 4-Oxobutanoate ⇌ NADH + Succinate + 2 H+  (cytosol)
   Genes: sle:sle_58910 or sle:sle_28930

17. GLUN, EC 3.5.1.2, 3.5.1.38, 6.3.5.4
   H2O + L-Glutamine → NH3 + L-Glutamate  (cytosol)
   Genes: fsy:FsymDg_3316 or kpul:GXN76_15165 or sle:sle_56250 or sle:sle_56260 or bri:FDF13_00640 or sle:sle_63290 or haxi:HAALTHF_04080n

18. ASNN, EC 3.5.1.1, 3.5.1.38
   H2O + L-Asparagine → NH3 + L-Aspartate  (cytosol)
   Genes: slau:SLA_1544 or cyi:CBM981_1105 or lec:LGMK_02530

19. L-Aspartate ammonia-lyase, EC 3.5.1.38, 4.3.1.1
   L-Aspartate ⇌ NH3 + Fumarate  (cytosol)
   Genes: nev:NTE_00759 or sle:sle_63280

20. 2-(Nomega-L-arginino)succinate arginine-lyase (fumarate-forming), EC 4.3.2.1
   L-Argininosuccinate ⇌ L-Arginine + Fumarate  (cytosol)
   Genes: smaf:D781_0293 or cbol:CGC65_22565 or sle:sle_55400 or same:SAMCFNEI73_pB0152 or bok:DM82_1801 or sxi:SXIM_52650

21. L-ASPARTATE-OXIDASE-RXN, EC 1.4.3.16, 1.4.3.2
   H2O + O2 + L-Aspartate → NH3 + H2O2 + Oxaloacetate  (cytosol)
   Genes: sle:sle_32060

22. ARGSS, EC 6.3.4.5
   ATP + L-Aspartate + Citrulline → PPi + AMP + 2 H+ + L-Argininosuccinate  (cytosol)
   Genes: scw:TU94_06555

Genes: svl:Strvi_2533, sle:sle_29920, pmut:DPM13_18890, sle:sle_05810, sle:sle_57470, sle:sle_29740, sle:sle_62380, sle:sle_64640, sauo:BV401_15110, sle:sle2_131, pib:BBD41_03765, hgn:E6W36_08880, ag:CAD47935, saci:Sinac_6659, sle:sle_21350, nev:NTE_00759, sle:sle_63280, slau:SLA_1544, cyi:CBM981_1105, lec:LGMK_02530, sle:sle_49400, scw:TU94_04320, sle:sle_55040, scw:TU94_09565, sle:sle_49190, fsy:FsymDg_3316, kpul:GXN76_15165, sle:sle_56250, sle:sle_56260, bri:FDF13_00640, sle:sle_63290, haxi:HAALTHF_04080n, hyp:A0257_07485, fpe:Ferpe_2010, sle:sle_51140, aum:AURMO_00832, sle:sle_51150, mbj:KQ51_01037, sle:sle_29660, smaf:D781_0293, cbol:CGC65_22565, sle:sle_55400, same:SAMCFNEI73_pB0152, bok:DM82_1801, sxi:SXIM_52650, actn:L083_4540, sle:sle_29260, sle:sle_25030, sle:sle_44510, sle:sle_00910, sle:sle_53610, sle:sle_32060, sle:sle_42840, sle:sle_58910, sle:sle_28930, scw:TU94_06555, sle:sle_20020, scw:TU94_27150, sle:sle_27110, sle:sle_14590

Subsystem: Alanine, aspartate and glutamate metabolism